Path2Models BMID000000141509: Citrate cycle (TCA cycle)
Organism: Clostridium thermocellum (strain ATCC 27405 / DSM 1237)
22 reactions and 35 genes.
The model assigns no subsystems; reactions are grouped by the KEGG pathway of their KEGG reaction, so a group may be only a fragment of its pathway. Arrows are two-way because the pipeline did not curate directions.

1. oxalosuccinate carboxy-lyase (2-oxoglutarate-forming) (MNXR5404_i), EC 1.1.1.41, 1.1.1.42, 4.1.1.-
   H(+) + oxalatosuccinate(3-) ⇌ CO(2) + 2-oxoglutarate  (intracellular)
   Genes: CTHE_RS01475 or MetaCyc_GIW8_293_MONOMER

2. 2-oxoglutarate:ferredoxin oxidoreductase (decarboxylating) (MNXR3972_i), EC 1.2.7.3
   2 H(+) + CO(2) + 2 reduced ferredoxin + succinyl-CoA(5-) ⇌ CoA + 2 oxidized ferredoxin + 2-oxoglutarate  (intracellular)
   Genes: CTHE_RS04470 or CTHE_RS04475 or CTHE_RS04480 or CTHE_RS04485

3. Isocitrate:NAD+ oxidoreductase (decarboxylating) (MNXR31728_i), EC 1.1.1.286, 1.1.1.41
   NAD(+) + isocitrate(3-) ⇌ NADH(2-) + CO(2) + 2-oxoglutarate  (intracellular)
   Genes: CTHE_RS01475

4. R00621 (MNXR59171_i), EC 1.2.4.2
   2 H(+) + 2-oxoglutarate + Thiamine diphosphate ⇌ CO(2) + 3-Carboxy-1-hydroxypropyl-ThPP  (intracellular)
   Genes: CTHE_RS04470 or CTHE_RS04475 or CTHE_RS04480 or CTHE_RS04485

5. R03316 (MNXR59473_i), EC 1.2.4.2
   [Dihydrolipoyllysine-residue succinyltransferase] S-succinyldihydrolipoyllysine + Thiamine diphosphate ⇌ 3-Carboxy-1-hydroxypropyl-ThPP + Enzyme N6-(lipoyl)lysine  (intracellular)
   Genes: CTHE_RS04470 or CTHE_RS04475 or CTHE_RS04480 or CTHE_RS04485

6. enzyme N6-(dihydrolipoyl)lysine:NAD+ oxidoreductase (MNXR60456_i), EC 1.8.1.4
   H(+) + NADH(2-) + Enzyme N6-(lipoyl)lysine ⇌ dihydrolipoylprotein + NAD(+)  (intracellular)
   Genes: CTHE_RS04470 or CTHE_RS04475 or CTHE_RS04480 or CTHE_RS04485 or CTHE_RS12460 or CTHE_RS12465 or porA or CTHE_RS12475 or CTHE_RS14565 or CTHE_RS14570 or CTHE_RS14575

7. succinyl-CoA:enzyme N6-(dihydrolipoyl)lysine S-succinyltransferase (MNXR15076_i), EC 2.3.1.61
   dihydrolipoylprotein + succinyl-CoA(5-) ⇌ CoA + [Dihydrolipoyllysine-residue succinyltransferase] S-succinyldihydrolipoyllysine  (intracellular)
   Genes: CTHE_RS04470 or CTHE_RS04475 or CTHE_RS04480 or CTHE_RS04485

8. acetyl-CoA:enzyme N6-(dihydrolipoyl)lysine S-acetyltransferase (MNXR15075_i), EC 2.3.1.12
   dihydrolipoylprotein + acetyl-CoA(4-) ⇌ CoA + [Dihydrolipoyllysine-residue acetyltransferase] S-acetyldihydrolipoyllysine  (intracellular)
   Genes: CTHE_RS12460 or CTHE_RS12465 or porA or CTHE_RS12475 or CTHE_RS14565 or CTHE_RS14570 or CTHE_RS14575

9. R03270 (MNXR59470_i), EC 1.2.4.1
   H(+) + [Dihydrolipoyllysine-residue acetyltransferase] S-acetyldihydrolipoyllysine + Thiamine diphosphate ⇌ 2-Hydroxyethyl-ThPP + Enzyme N6-(lipoyl)lysine  (intracellular)
   Genes: CTHE_RS12460 or CTHE_RS12465 or porA or CTHE_RS12475 or CTHE_RS14565 or CTHE_RS14570 or CTHE_RS14575

10. pyruvate:thiamin diphosphate acetaldehydetransferase (decarboxylating) (MNXR59103_i), EC 1.2.4.1, 2.2.1.6, 4.1.1.1
   H(+) + H(+) + pyruvate + Thiamine diphosphate ⇌ CO(2) + 2-Hydroxyethyl-ThPP  (intracellular)
   Genes: ilvB or ilvN or ilvB or CTHE_RS12460 or CTHE_RS12465 or porA or CTHE_RS12475 or CTHE_RS14565 or CTHE_RS14570 or CTHE_RS14575

11. GTP:oxaloacetate carboxy-lyase (adding GTP;phosphoenolpyruvate-forming) (MNXR55831_i), EC 4.1.1.32
   H(+) + oxaloacetate + GTP ⇌ CO(2) + GDP(2-) + phosphoenolpyruvate  (intracellular)
   Genes: CTHE_RS14985 or MetaCyc_GIW8_2981_MONOMER

12. ITP:oxaloacetate carboxy-lyase (adding ITP; phosphoenolpyruvate-forming) (MNXR57656_i), EC 4.1.1.32, 4.1.1.49
   H(+) + CO(2) + phosphoenolpyruvate + IDP ⇌ ITP(3-) + oxaloacetate  (intracellular)
   Genes: CTHE_RS14985

13. acetyl-CoA:oxaloacetate C-acetyltransferase (thioester-hydrolysing) (MNXR1298_i), EC 2.3.3.1, 2.3.3.3, 4.1.3.7
   H2O + acetyl-CoA(4-) + oxaloacetate ⇌ H(+) + CoA + citrate  (intracellular)
   Genes: CTHE_RS15785 or MetaCyc_GIW8_3138_MONOMER

14. citrate hydro-lyase (cis-aconitate-forming) (MNXR443_i), EC 4.2.1.3, 4.2.1.4
   H2O + cis-aconitate(3-) ⇌ citrate  (intracellular)
   Genes: CTHE_RS16500 or MetaCyc_GIW8_3282_MONOMER

15. acetyl-CoA:oxaloacetate C-acetyltransferase [(pro-S)-carboxymethyl-forming, ADP-phosphorylating] (MNXR389_i), EC 2.3.3.8, 4.1.3.6
   CoA + citrate + ATP ⇌ acetyl-CoA(4-) + oxaloacetate + ADP + phosphate  (intracellular)
   Genes: CTHE_RS15785

16. pyruvate:ferredoxin 2-oxidoreductase (CoA-acetylating) (MNXR56605_i), EC 1.2.7.-, 1.2.7.1
   H(+) + CO(2) + reduced ferredoxin + acetyl-CoA(4-) ⇌ CoA + oxidized ferredoxin + pyruvate  (intracellular)
   Genes: CTHE_RS12460 or CTHE_RS12465 or porA or CTHE_RS12475 or CTHE_RS14565 or CTHE_RS14570 or CTHE_RS14575 or nifJ or pflB or MetaCyc_GIW8_2896_MONOMER or MetaCyc_GIW8_2467_MONOMER or MetaCyc_GIW8_2468_MONOMER or MetaCyc_GIW8_2469_MONOMER or MetaCyc_GIW8_2895_MONOMER or MetaCyc_GIW8_2897_MONOMER

17. Pyruvate:carbon-dioxide ligase (ADP-forming) (MNXR4112_i), EC 6.4.1.1
   pyruvate + ATP + bicarbonate ⇌ H(+) + oxaloacetate + ADP + phosphate  (intracellular)
   Genes: CTHE_RS02630 or CTHE_RS03655

18. ATP:oxaloacetate carboxy-lyase (transphosphorylating;phosphoenolpyruvate-forming) (MNXR4383_i), EC 4.1.1.49
   CO(2) + ADP + phosphoenolpyruvate ⇌ ATP + oxaloacetate  (intracellular)
   Genes: CTHE_RS14985

19. (S)-malate:NAD+ oxidoreductase (MNXR3464_i), EC 1.1.1.299, 1.1.1.37, 1.1.1.38
   H(+) + NADH(2-) + oxaloacetate ⇌ NAD(+) + (S)-malate  (intracellular)
   Genes: MetaCyc_GIW8_361_MONOMER

20. (S)-malate hydro-lyase (fumarate-forming) (MNXR2338_i), EC 4.2.1.2
   H2O + fumarate(2-) ⇌ (S)-malate  (intracellular)
   Genes: CTHE_RS16115 or CTHE_RS16120 or MetaCyc_GIW8_3203_MONOMER

21. Isocitrate:NADP+ oxidoreductase (MNXR35657_i), EC 1.1.1.42
   H(+) + oxalatosuccinate(3-) + NADPH ⇌ NADP(+) + isocitrate(3-)  (intracellular)
   Genes: CTHE_RS01475

22. isocitrate hydro-lyase (cis-aconitate-forming) (MNXR30609_i), EC 4.2.1.3
   H2O + cis-aconitate(3-) ⇌ isocitrate(3-)  (intracellular)
   Genes: CTHE_RS16500